Biosynthesis of cofactors - Mycobacterium canettii CIPT 140010059 (part 1 of 2)
KEGG pathway mce01240
Organism: Mycobacterium canettii CIPT 140010059 (Prokaryotes > Bacteria > Actinomycetota > Mycobacterium)
The steps and any description are KEGG's general ones. This genome's genes are matched to them by orthology.
Only part of this genome's gene assignments is listed here.
Class: Pathway map

[Cobalamin biosynthesis, cobyrinate a,c-diamide => cobalamin (module M00122, complete in this genome)]
1. Cob(II)yrinate a,c diamide => Adenosyl cobyrinate a,c diamide. 2 ATP + 2 Cob(II)yrinate a,c diamide + [Reduced NADPH---hemoprotein reductase] <=> 2 Triphosphate + 2 Adenosyl cobyrinate a,c diamide + [Oxidized NADPH---hemoprotein reductase] (R12184, EC 2.5.1.17). Catalysed by cob(I)alamin adenosyltransferase: MCAN_13301; cob(I)alamin adenosyltransferase: cobO (MCAN_28711).
2. Adenosyl cobyrinate a,c diamide => Adenosyl cobyrinate hexaamide. Adenosyl cobyrinate a,c diamide + 4 L-Glutamine + 4 ATP + 4 H2O <=> Adenosyl cobyrinate hexaamide + 4 L-Glutamate + 4 Orthophosphate + 4 ADP (R05225, EC 6.3.5.10). Catalysed by adenosylcobyric acid synthase: cobQ1 (MCAN_02621).
3. Adenosyl cobyrinate hexaamide => Adenosyl cobinamide. ATP + Adenosyl cobyrinate hexaamide + (R)-1-Aminopropan-2-ol <=> ADP + Orthophosphate + Adenosyl cobinamide (R07302, EC 6.3.1.10). Catalysed by adenosylcobinamide-phosphate synthase: cobD (MCAN_22581).
4. Adenosyl cobinamide => Adenosyl cobinamide phosphate. Adenosyl cobinamide + ATP <=> Adenosyl cobinamide phosphate + ADP (R05221, EC 2.7.1.156). Catalysed by adenosylcobinamide kinase / adenosylcobinamide-phosphate guanylyltransferase: cobU (MCAN_02611). Alternatively: Adenosyl cobinamide + GTP <=> Adenosyl cobinamide phosphate + GDP (R06558, EC 2.7.1.156). Catalysed by adenosylcobinamide kinase / adenosylcobinamide-phosphate guanylyltransferase: cobU.
- Alternative to steps 3-4: Adenosyl cobyrinate hexaamide => Adenosyl cobinamide phosphate. Adenosyl cobyrinate hexaamide + D-1-Aminopropan-2-ol O-phosphate + ATP <=> Adenosyl cobinamide phosphate + ADP + Orthophosphate (R06529, EC 6.3.1.10). Catalysed by adenosylcobinamide-phosphate synthase: cobD.
5. Adenosyl cobinamide phosphate => Adenosine-GDP-cobinamide. Adenosyl cobinamide phosphate + GTP <=> Adenosine-GDP-cobinamide + Diphosphate (R05222, EC 2.7.7.62). Catalysed by adenosylcobinamide kinase / adenosylcobinamide-phosphate guanylyltransferase: cobU.
6. New starting compound: Dimethylbenzimidazole => N1-(5-Phospho-alpha-D-ribosyl)-5,6-dimethylbenzimidazole. Nicotinate D-ribonucleotide + Dimethylbenzimidazole <=> Nicotinate + N1-(5-Phospho-alpha-D-ribosyl)-5,6-dimethylbenzimidazole + H+ (R04148, EC 2.4.2.21). Catalysed by nicotinate-nucleotide--dimethylbenzimidazole phosphoribosyltransferase: cobT (MCAN_22291).
7. N1-(5-Phospho-alpha-D-ribosyl)-5,6-dimethylbenzimidazole => alpha-Ribazole. N1-(5-Phospho-alpha-D-ribosyl)-5,6-dimethylbenzimidazole + H2O <=> alpha-Ribazole + Orthophosphate (R04594, EC 3.1.3.73). Catalysed by ribonuclease H / adenosylcobalamin/alpha-ribazole phosphatase: MCAN_22511.
8. Adenosine-GDP-cobinamide + alpha-Ribazole => Cobamide coenzyme. Cobamide coenzyme + GMP <=> Adenosine-GDP-cobinamide + alpha-Ribazole (R05223, EC 2.7.8.26). Catalysed by adenosylcobinamide-GDP ribazoletransferase: cobS (MCAN_22301).

[Heme biosynthesis, bacteria, glutamyl-tRNA => coproporphyrin III => heme (module M00926, complete in this genome)]
1. L-Glutamyl-tRNA(Glu) => (S)-4-Amino-5-oxopentanoate. L-Glutamyl-tRNA(Glu) + NADPH + H+ <=> (S)-4-Amino-5-oxopentanoate + tRNA(Glu) + NADP+ (R04109, EC 1.2.1.70). Catalysed by glutamyl-tRNA reductase: hemA (MCAN_05121).
2. (S)-4-Amino-5-oxopentanoate => 5-Aminolevulinate. 5-Aminolevulinate <=> (S)-4-Amino-5-oxopentanoate (R02272, EC 5.4.3.8). Catalysed by glutamate-1-semialdehyde 2,1-aminomutase: hemL (MCAN_05271).
3. 5-Aminolevulinate => Porphobilinogen. 2 5-Aminolevulinate <=> Porphobilinogen + 2 H2O (R00036, EC 4.2.1.24). Catalysed by porphobilinogen synthase: hemB (MCAN_05151).
4. Porphobilinogen => Hydroxymethylbilane. 4 Porphobilinogen + H2O <=> Hydroxymethylbilane + 4 Ammonia (R00084, EC 2.5.1.61). Catalysed by hydroxymethylbilane synthase: hemC (MCAN_05131).
5. Hydroxymethylbilane => Uroporphyrinogen III. Hydroxymethylbilane <=> Uroporphyrinogen III + H2O (R03165, EC 4.2.1.75). Catalysed by uroporphyrinogen-III synthase: MCAN_02671; uroporphyrinogen III methyltransferase / synthase: hemD (MCAN_05141).
6. Uroporphyrinogen III => Coproporphyrinogen III. Uroporphyrinogen III <=> Coproporphyrinogen III + 4 CO2 (R03197, EC 4.1.1.37). Catalysed by uroporphyrinogen decarboxylase: hemE (MCAN_27041).
7. Coproporphyrinogen III => Coproporphyrin III. Coproporphyrinogen III + 3 Oxygen <=> Coproporphyrin III + 3 Hydrogen peroxide (R04178, EC 1.3.3.15). Catalysed by protoporphyrinogen/coproporphyrinogen III oxidase: hemY (MCAN_27031).
8. Coproporphyrin III => Fe-coproporphyrin III. Fe-coproporphyrin III + 2 H+ <=> Coproporphyrin III + Fe2+ (R11329, EC 4.99.1.9). Catalysed by protoporphyrin/coproporphyrin ferrochelatase: hemZ (MCAN_15021).
9. Fe-coproporphyrin III => Heme. Fe-coproporphyrin III + 2 Hydrogen peroxide <=> Heme + 2 CO2 + 4 H2O (R11522, EC 1.3.98.5). Catalysed by hydrogen peroxide-dependent heme synthase: MCAN_27021.

[Siroheme biosynthesis, glutamyl-tRNA => siroheme (module M00846, complete in this genome)]
1. L-Glutamyl-tRNA(Glu) => (S)-4-Amino-5-oxopentanoate. Reaction R04109 (hemA), as in step 1 of module M00926.
2. (S)-4-Amino-5-oxopentanoate => 5-Aminolevulinate. Reaction R02272 (hemL), as in step 2 of module M00926.
3. 5-Aminolevulinate => Porphobilinogen. Reaction R00036 (hemB), as in step 3 of module M00926.
4. Porphobilinogen => Hydroxymethylbilane. Reaction R00084 (hemC), as in step 4 of module M00926.
5. Hydroxymethylbilane => Uroporphyrinogen III. Reaction R03165 (MCAN_02671, hemD), as in step 5 of module M00926.
6. Uroporphyrinogen III => Precorrin 2. 2 S-Adenosyl-L-methionine + Uroporphyrinogen III <=> 2 S-Adenosyl-L-homocysteine + Precorrin 2 (R03194, EC 2.1.1.107). Catalysed by uroporphyrin-III C-methyltransferase / precorrin-2 dehydrogenase / sirohydrochlorin ferrochelatase: cysG (MCAN_28691); uroporphyrinogen III methyltransferase / synthase: hemD.
7. Precorrin 2 => Sirohydrochlorin. Precorrin 2 + NAD+ <=> Sirohydrochlorin + NADH + H+ (R03947, EC 1.3.1.76). Catalysed by uroporphyrin-III C-methyltransferase / precorrin-2 dehydrogenase / sirohydrochlorin ferrochelatase: cysG.
8. Sirohydrochlorin => Siroheme. Siroheme + 2 H+ <=> Fe2+ + Sirohydrochlorin (R02864, EC 4.99.1.4). Catalysed by uroporphyrin-III C-methyltransferase / precorrin-2 dehydrogenase / sirohydrochlorin ferrochelatase: cysG.

[Pyrimidine ribonucleotide biosynthesis, UMP => UDP/UTP,CDP/CTP (module M00052, complete in this genome)]
1. UMP <=> UDP. ATP + UMP <=> ADP + UDP (R00158, EC 2.7.4.22). Catalysed by uridylate kinase: pyrH (MCAN_29041).
2. UDP <=> UTP. ATP + UDP <=> ADP + UTP (R00156, EC 2.7.4.6). Catalysed by nucleoside-diphosphate kinase: ndkA (MCAN_24841).
3. UTP => CTP. ATP + UTP + Ammonia <=> ADP + Orthophosphate + CTP (R00571, EC 6.3.4.2). Catalysed by CTP synthase: pyrG (MCAN_17081). Alternatively: ATP + UTP + L-Glutamine + H2O <=> ADP + Orthophosphate + CTP + L-Glutamate (R00573, EC 6.3.4.2). Catalysed by CTP synthase: pyrG.
4. CTP <=> CDP. ATP + CDP <=> ADP + CTP (R00570, EC 2.7.4.6). Catalysed by nucleoside-diphosphate kinase: ndkA.

[NAD biosynthesis, aspartate => quinolinate => NAD (module M00115, complete in this genome)]
1. L-Aspartate => Iminoaspartate. L-Aspartate + Oxygen <=> Iminoaspartate + Hydrogen peroxide (R00481, EC 1.4.3.16). Catalysed by L-aspartate oxidase: nadB (MCAN_16031).
2. Iminoaspartate => Quinolinate. Quinolinate + 2 H2O + Orthophosphate <=> Iminoaspartate + Glycerone phosphate (R04292, EC 2.5.1.72). Catalysed by quinolinate synthase: nadA (MCAN_16021).
3. Quinolinate => Nicotinate D-ribonucleotide. Nicotinate D-ribonucleotide + Diphosphate + CO2 <=> Quinolinate + 5-Phospho-alpha-D-ribose 1-diphosphate (R03348, EC 2.4.2.19). Catalysed by nicotinate-nucleotide pyrophosphorylase (carboxylating): nadC (MCAN_16041).
4. Nicotinate D-ribonucleotide => Deamino-NAD+. ATP + Nicotinate D-ribonucleotide <=> Diphosphate + Deamino-NAD+ (R03005, EC 2.7.7.18). Catalysed by nicotinate-nucleotide adenylyltransferase: nadD (MCAN_24551).
5. Deamino-NAD+ => NAD+. ATP + Deamino-NAD+ + L-Glutamine + H2O <=> AMP + Diphosphate + NAD+ + L-Glutamate (R00257, EC 6.3.5.1). Catalysed by NAD+ synthase (glutamine-hydrolysing): nadE (MCAN_24761).

[Pantothenate biosynthesis, valine/L-aspartate => pantothenate (module M00119, complete in this genome)]
1. L-Valine <=> 3-Methyl-2-oxobutanoic acid. L-Valine + 2-Oxoglutarate <=> 3-Methyl-2-oxobutanoic acid + L-Glutamate (R01214, EC 2.6.1.42). Catalysed by branched-chain amino acid aminotransferase: ilvE (MCAN_22321).
2. 3-Methyl-2-oxobutanoic acid => 2-Dehydropantoate. 5,10-Methylenetetrahydrofolate + 3-Methyl-2-oxobutanoic acid + H2O <=> Tetrahydrofolate + 2-Dehydropantoate (R01226, EC 2.1.2.11). Catalysed by 3-methyl-2-oxobutanoate hydroxymethyltransferase: panB (MCAN_22481).
3. 2-Dehydropantoate => (R)-Pantoate. (R)-Pantoate + NADP+ <=> 2-Dehydropantoate + NADPH + H+ (R02472, EC 1.1.1.169). Catalysed by 2-dehydropantoate 2-reductase: MCAN_26151.
4. New starting compound: L-Aspartate => beta-Alanine. L-Aspartate <=> beta-Alanine + CO2 (R00489, EC 4.1.1.11). Catalysed by aspartate 1-decarboxylase: pand (MCAN_36131).
5. (R)-Pantoate + beta-Alanine => Pantothenate. ATP + (R)-Pantoate + beta-Alanine <=> AMP + Diphosphate + Pantothenate (R02473, EC 6.3.2.1). Catalysed by pantoate--beta-alanine ligase: panC (MCAN_36141).

[Coenzyme A biosynthesis, pantothenate => CoA (module M00120, complete in this genome)]
1. Pantothenate => D-4'-Phosphopantothenate. ATP + Pantothenate <=> ADP + D-4'-Phosphopantothenate (R03018, EC 2.7.1.33). Catalysed by type I pantothenate kinase: coaA (MCAN_11011); type III pantothenate kinase: MCAN_36121.
2. D-4'-Phosphopantothenate => (R)-4'-Phosphopantothenoyl-L-cysteine. CTP + D-4'-Phosphopantothenate + L-Cysteine <=> CMP + Diphosphate + (R)-4'-Phosphopantothenoyl-L-cysteine (R04231, EC 6.3.2.5). Catalysed by phosphopantothenoylcysteine decarboxylase / phosphopantothenate---cysteine ligase: dfp (MCAN_14071).
3. (R)-4'-Phosphopantothenoyl-L-cysteine => Pantetheine 4'-phosphate. (R)-4'-Phosphopantothenoyl-L-cysteine <=> Pantetheine 4'-phosphate + CO2 (R03269, EC 4.1.1.36). Catalysed by phosphopantothenoylcysteine decarboxylase / phosphopantothenate---cysteine ligase: dfp.
4. Pantetheine 4'-phosphate => Dephospho-CoA. ATP + Pantetheine 4'-phosphate <=> Diphosphate + Dephospho-CoA (R03035, EC 2.7.7.3). Catalysed by pantetheine-phosphate adenylyltransferase: kdtB (MCAN_29871).
5. Dephospho-CoA => CoA. ATP + Dephospho-CoA <=> ADP + CoA (R00130, EC 2.7.1.24). Catalysed by dephospho-CoA kinase: coaE (MCAN_16391).

[Biotin biosynthesis, pimeloyl-ACP/CoA => biotin (module M00123, complete in this genome)]
1. Pimeloyl-[acyl-carrier protein] => 8-Amino-7-oxononanoate. Pimeloyl-[acyl-carrier protein] + L-Alanine <=> 8-Amino-7-oxononanoate + Acyl-carrier protein + CO2 (R10124, EC 2.3.1.47). Catalysed by 8-amino-7-oxononanoate synthase: bioF2 (MCAN_00311), bioF1 (MCAN_15921).
2. New starting compound: Pimeloyl-CoA => 8-Amino-7-oxononanoate. Pimeloyl-CoA + L-Alanine <=> 8-Amino-7-oxononanoate + CoA + CO2 (R03210, EC 2.3.1.47). Catalysed by 8-amino-7-oxononanoate synthase: bioF2, bioF1.
3. 8-Amino-7-oxononanoate => 7,8-Diaminononanoate. S-Adenosyl-L-methionine + 8-Amino-7-oxononanoate <=> S-Adenosyl-4-methylthio-2-oxobutanoate + 7,8-Diaminononanoate (R03231, EC 2.6.1.62). Catalysed by adenosylmethionine---8-amino-7-oxononanoate aminotransferase: bioA (MCAN_15911).
4. 7,8-Diaminononanoate => Dethiobiotin. ATP + 7,8-Diaminononanoate + CO2 <=> ADP + Orthophosphate + Dethiobiotin (R03182, EC 6.3.3.3). Catalysed by dethiobiotin synthetase: bioD (MCAN_15931).
5. Dethiobiotin => Biotin. Dethiobiotin + Sulfur donor + 2 S-Adenosyl-L-methionine + 2 e- + 2 H+ <=> Biotin + 2 L-Methionine + 2 5'-Deoxyadenosine (R01078, EC 2.8.1.6). Catalysed by biotin synthase: bioB (MCAN_15971).

[Adenine ribonucleotide biosynthesis, IMP => ADP,ATP (module M00049, complete in this genome)]
1. IMP => N6-(1,2-Dicarboxyethyl)-AMP. GTP + IMP + L-Aspartate <=> GDP + Orthophosphate + N6-(1,2-Dicarboxyethyl)-AMP (R01135, EC 6.3.4.4). Catalysed by adenylosuccinate synthase: purA (MCAN_03581).
2. N6-(1,2-Dicarboxyethyl)-AMP => AMP. N6-(1,2-Dicarboxyethyl)-AMP <=> Fumarate + AMP (R01083, EC 4.3.2.2). Catalysed by adenylosuccinate lyase: purB (MCAN_07811).
3. AMP => ADP. ATP + AMP <=> 2 ADP (R00127, EC 2.7.4.3). Catalysed by adenylate kinase: adk (MCAN_07381).
4. ADP => ATP. ATP + NDP <=> ADP + Nucleoside triphosphate (R00331, EC 2.7.4.6). Catalysed by nucleoside-diphosphate kinase: ndkA.

[Lipoic acid biosynthesis, plants and bacteria, octanoyl-ACP => dihydrolipoyl-E2/H (module M00881, complete in this genome)]
1. Octanoyl-[acp] => [Lipoyl-carrier protein E2]-N6-octanoyl-L-lysine. Octanoyl-[acp] + Lipoyl-carrier protein E2 <=> [Lipoyl-carrier protein E2]-N6-octanoyl-L-lysine + Acyl-carrier protein (R12427, EC 2.3.1.181). Catalysed by lipoyl(octanoyl) transferase: lipB (MCAN_22391).
2. [Lipoyl-carrier protein E2]-N6-octanoyl-L-lysine => Enzyme N6-(dihydrolipoyl)lysine. [Lipoyl-carrier protein E2]-N6-octanoyl-L-lysine + [Fe-S] cluster scaffold protein carrying a [4Fe-4S]2+ cluster + 2 S-Adenosyl-L-methionine + 2 Reduced [2Fe-2S] ferredoxin + 8 H+ <=> Enzyme N6-(dihydrolipoyl)lysine + [Fe-S] cluster scaffold protein + 2 Hydrogen sulfide + 4 Fe2+ + 2 L-Methionine + 2 5'-Deoxyadenosine + 2 Oxidized [2Fe-2S] ferredoxin (R12423, EC 2.8.1.8). Catalysed by lipoyl synthase: lipA (MCAN_22401).
3. From the substrate of step 1: Octanoyl-[acp] => [Glycine cleavage system H]-N6-octanoyl-L-lysine. Octanoyl-[acp] + Glycine cleavage system H <=> [Glycine cleavage system H]-N6-octanoyl-L-lysine + Acyl-carrier protein (R12428, EC 2.3.1.181). Catalysed by lipoyl(octanoyl) transferase: lipB.
4. [Glycine cleavage system H]-N6-octanoyl-L-lysine => Dihydrolipoylprotein. [Glycine cleavage system H]-N6-octanoyl-L-lysine + [Fe-S] cluster scaffold protein carrying a [4Fe-4S]2+ cluster + 2 S-Adenosyl-L-methionine + 2 Reduced [2Fe-2S] ferredoxin + 8 H+ <=> Dihydrolipoylprotein + [Fe-S] cluster scaffold protein + 2 Hydrogen sulfide + 4 Fe2+ + 2 L-Methionine + 2 5'-Deoxyadenosine + 2 Oxidized [2Fe-2S] ferredoxin (R12424, EC 2.8.1.8). Catalysed by lipoyl synthase: lipA.

[Cobalamin biosynthesis, aerobic, uroporphyrinogen III => precorrin 2 => cobyrinate a,c-diamide (module M00925, partly present)]
1. Uroporphyrinogen III => Precorrin 2. Reaction R03194 (cysG, hemD), as in step 6 of module M00846.
2. Precorrin 2 => Precorrin 3A. S-Adenosyl-L-methionine + Precorrin 2 <=> S-Adenosyl-L-homocysteine + Precorrin 3A + H+ (R03948, EC 2.1.1.130). Catalysed by precorrin-2 C20-methyltransferase / precorrin-3B C17-methyltransferase: cobI (MCAN_20891).
3. Precorrin 3A => Precorrin 3B. Precorrin 3A + Oxygen + NADH + H+ <=> Precorrin 3B + NAD+ + H2O (R05217, EC 1.14.13.83). Catalysed by precorrin-3B synthase: cobG (MCAN_20871).
4. Precorrin 3B => Precorrin 4. S-Adenosyl-L-methionine + Precorrin 3B <=> S-Adenosyl-L-homocysteine + Precorrin 4 (R05180, EC 2.1.1.131). Catalysed by precorrin-2 C20-methyltransferase / precorrin-3B C17-methyltransferase: cobI.
5. Precorrin 4 => Precorrin 5. S-Adenosyl-L-methionine + Precorrin 4 <=> S-Adenosyl-L-homocysteine + Precorrin 5 (R05181, EC 2.1.1.133). Catalysed by precorrin-4/cobalt-precorrin-4 C11-methyltransferase: cobM (MCAN_20941).
6. Precorrin 5 => Precorrin 6X. Precorrin 6X + Acetate + S-Adenosyl-L-homocysteine <=> Precorrin 5 + S-Adenosyl-L-methionine + H2O (R05219, EC 2.1.1.152). Catalysed by precorrin-6A synthase: cobF (MCAN_09451).
7. Precorrin 6X => Precorrin 6Y. Precorrin 6Y + NADP+ <=> Precorrin 6X + NADPH + H+ (R05150, EC 1.3.1.54). Catalysed by precorrin-6A/cobalt-precorrin-6A reductase: cobK (MCAN_20931).
8. Precorrin 6Y => Precorrin 8X. 2 S-Adenosyl-L-methionine + Precorrin 6Y <=> 2 S-Adenosyl-L-homocysteine + Precorrin 8X + CO2 (R05149, EC 2.1.1.132). Catalysed by precorrin-6B C5,15-methyltransferase / cobalt-precorrin-6B C5,C15-methyltransferase: cobL (MCAN_20951).
9. Precorrin 8X <=> Hydrogenobyrinate (R05177, EC 5.4.99.61). Catalysed by precorrin-8X/cobalt-precorrin-8 methylmutase: cobH (MCAN_20881).
10. Hydrogenobyrinate => Hydrogenobyrinate a,c diamide. Hydrogenobyrinate + 2 L-Glutamine + 2 ATP + 2 H2O <=> Hydrogenobyrinate a,c diamide + 2 Orthophosphate + 2 L-Glutamate + 2 ADP (R05224, EC 6.3.5.9). Catalysed by cobyrinic acid a,c-diamide synthase: cobB (MCAN_28701).
11. Hydrogenobyrinate a,c diamide => Cob(II)yrinate a,c diamide. Hydrogenobyrinate a,c diamide + Cobalt ion + ATP + H2O <=> Cob(II)yrinate a,c diamide + Orthophosphate + ADP + H+ (R05227, EC 6.6.1.2). Catalysed by cobaltochelatase CobN: cobN (MCAN_20851).

[Heme biosynthesis, plants and bacteria, glutamate => heme (module M00121, partly present)]
1. L-Glutamate => L-Glutamyl-tRNA(Glu). tRNA(Glu) + L-Glutamate + ATP <=> L-Glutamyl-tRNA(Glu) + Diphosphate + AMP (R05578, EC 6.1.1.17). Catalysed by glutamyl-tRNA synthetase: gltS (MCAN_30141).
2. L-Glutamyl-tRNA(Glu) => (S)-4-Amino-5-oxopentanoate. Reaction R04109 (hemA), as in step 1 of module M00926.
3. (S)-4-Amino-5-oxopentanoate => 5-Aminolevulinate. Reaction R02272 (hemL), as in step 2 of module M00926.
4. 5-Aminolevulinate => Porphobilinogen. Reaction R00036 (hemB), as in step 3 of module M00926.
5. Porphobilinogen => Hydroxymethylbilane. Reaction R00084 (hemC), as in step 4 of module M00926.
6. Hydroxymethylbilane => Uroporphyrinogen III. Reaction R03165 (MCAN_02671, hemD), as in step 5 of module M00926.
7. Uroporphyrinogen III => Coproporphyrinogen III. Reaction R03197 (hemE), as in step 6 of module M00926.
8. Coproporphyrinogen III => Protoporphyrinogen IX. Reaction R03220 or R06895.
9. Protoporphyrinogen IX => Protoporphyrin. Protoporphyrinogen IX + 3 Oxygen <=> Protoporphyrin + 3 Hydrogen peroxide (R03222, EC 1.3.3.4). Catalysed by protoporphyrinogen/coproporphyrinogen III oxidase: hemY.
10. Protoporphyrin => Heme. Protoporphyrin + Fe2+ <=> Heme + 2 H+ (R00310, EC 4.98.1.1). Catalysed by protoporphyrin/coproporphyrin ferrochelatase: hemZ.

[Riboflavin biosynthesis, plants and bacteria, GTP => riboflavin/FMN/FAD (module M00125, partly present)]
1. GTP => 2,5-Diamino-6-(5-phospho-D-ribosylamino)pyrimidin-4(3H)-one. GTP + 4 H2O <=> Formate + 2,5-Diamino-6-(5-phospho-D-ribosylamino)pyrimidin-4(3H)-one + 2 Orthophosphate (R00425, EC 3.5.4.25). Catalysed by 3,4-dihydroxy 2-butanone 4-phosphate synthase / GTP cyclohydrolase II: ribA2 (MCAN_14311), ribA1 (MCAN_19571).
2. 2,5-Diamino-6-(5-phospho-D-ribosylamino)pyrimidin-4(3H)-one => 5-Amino-6-(5'-phosphoribosylamino)uracil. 2,5-Diamino-6-(5-phospho-D-ribosylamino)pyrimidin-4(3H)-one + H2O <=> 5-Amino-6-(5'-phosphoribosylamino)uracil + Ammonia (R03459, EC 3.5.4.26). Catalysed by diaminohydroxyphosphoribosylaminopyrimidine deaminase / 5-amino-6-(5-phosphoribosylamino)uracil reductase: ribG (MCAN_14251).
3. 5-Amino-6-(5'-phosphoribosylamino)uracil => 5-Amino-6-(5'-phospho-D-ribitylamino)uracil. 5-Amino-6-(5'-phospho-D-ribitylamino)uracil + NADP+ <=> 5-Amino-6-(5'-phosphoribosylamino)uracil + NADPH + H+ (R03458, EC 1.1.1.193). Catalysed by diaminohydroxyphosphoribosylaminopyrimidine deaminase / 5-amino-6-(5-phosphoribosylamino)uracil reductase: ribG.
4. 5-Amino-6-(5'-phospho-D-ribitylamino)uracil => 5-Amino-6-(1-D-ribitylamino)uracil. Reaction R07280.
5. New starting compound: D-Ribulose 5-phosphate => L-3,4-Dihydroxybutan-2-one 4-phosphate. D-Ribulose 5-phosphate <=> L-3,4-Dihydroxybutan-2-one 4-phosphate + Formate (R07281, EC 4.1.99.12). Catalysed by 3,4-dihydroxy 2-butanone 4-phosphate synthase / GTP cyclohydrolase II: ribA2, ribA1.
6. 5-Amino-6-(1-D-ribitylamino)uracil + L-3,4-Dihydroxybutan-2-one 4-phosphate => 6,7-Dimethyl-8-(D-ribityl)lumazine. 5-Amino-6-(1-D-ribitylamino)uracil + L-3,4-Dihydroxybutan-2-one 4-phosphate <=> 6,7-Dimethyl-8-(D-ribityl)lumazine + 2 H2O + Orthophosphate (R04457, EC 2.5.1.78). Catalysed by 6,7-dimethyl-8-ribityllumazine synthase: ribH (MCAN_14321).
7. 6,7-Dimethyl-8-(D-ribityl)lumazine => Riboflavin. 2 6,7-Dimethyl-8-(D-ribityl)lumazine <=> Riboflavin + 5-Amino-6-(1-D-ribitylamino)uracil (R00066, EC 2.5.1.9). Catalysed by riboflavin synthase: ribC (MCAN_14281).
8. Riboflavin => FMN. ATP + Riboflavin <=> ADP + FMN (R00549, EC 2.7.1.26). Catalysed by riboflavin kinase / FMN adenylyltransferase: ribF (MCAN_28141).
9. FMN => FAD. ATP + FMN <=> Diphosphate + FAD (R00161, EC 2.7.7.2). Catalysed by riboflavin kinase / FMN adenylyltransferase: ribF.

[Menaquinone biosynthesis, chorismate (+ polyprenyl-PP) => menaquinol (module M00116, partly present)]
1. Chorismate <=> Isochorismate. Reaction R01717.
2. Isochorismate => 2-Succinyl-5-enolpyruvyl-6-hydroxy-3-cyclohexene-1-carboxylate. Isochorismate + 2-Oxoglutarate <=> 2-Succinyl-5-enolpyruvyl-6-hydroxy-3-cyclohexene-1-carboxylate + CO2 (R08165, EC 2.2.1.9). Catalysed by 2-succinyl-5-enolpyruvyl-6-hydroxy-3-cyclohexene-1-carboxylate synthase: menD (MCAN_05581).
3. 2-Succinyl-5-enolpyruvyl-6-hydroxy-3-cyclohexene-1-carboxylate => (1R,6R)-6-Hydroxy-2-succinylcyclohexa-2,4-diene-1-carboxylate. Reaction R08166.
